Methionine Metabolism in an organism or community that the file does not name
Subsystem of ZS_bin_12_pep (JianfengLiu1/Biohydrogen_GEMs_iMeta), a genome-scale metabolic model of an organism or community that the file does not name. It holds 14 reactions and 13 genes.
The model file names no subsystems; reactions are grouped by the subsystem or pathway that their identifiers have in BiGG, VMH, KEGG or MetaCyc, so a group may be only a fragment of its pathway.

reaction | equation | compartment | EC | gene rule | PMID
HSERTA: Homoserine O trans acetylase | Acetyl-CoA + L-Homoserine => O Acetyl L homoserine + CoA | cytosol | 2.3.1.31 | ZS_bin_12_GM000885 or ZS_bin_12_GM000886 | -
AHSERL2: O acetylhomoserine  thiol  lyase | O Acetyl L homoserine + Hydrogen sulfide => Acetate + H+ + L-Homocysteine | cytosol | 2.5.1.49 | ZS_bin_12_GM000215 | -
AHCi: Adenosylhomocysteinase | S-Adenosyl-L-homocysteine + H2O <=> Adenosine + L-Homocysteine | cytosol | 3.3.1.1 | ZS_bin_12_GM000682 | -
CYSTS: Cystathionine beta synthase | L-Homocysteine + L-Serine => L-Cystathionine + H2O | cytosol | 4.2.1.22 | ZS_bin_12_GM001912 | -
CYSTGL: Cystathionine g lyase | L-Cystathionine + H2O => 2-Oxobutanoate + L-Cysteine + Ammonium | cytosol | 4.4.1.1 | ZS_bin_12_GM000687 | -
SHSL1: O-succinylhomoserine lyase (L-cysteine) | L-Cysteine + O-Succinyl-L-homoserine => L-Cystathionine + H+ + Succinate | cytosol | 2.5.1.48 | ZS_bin_12_GM000687 | -
SHSL2: O succinylhomoserine lyase  H2S | Hydrogen sulfide + O-Succinyl-L-homoserine <=> L-Homocysteine + Succinate + H+ | cytosol | 2.5.1.-, 2.5.1.48 | - | -
HCYSMT: Homocysteine S-methyltransferase | S-Adenosyl-L-methionine + L-Homocysteine => S-Adenosyl-L-homocysteine + H+ + L-Methionine | cytosol | 2.1.1.10 | ZS_bin_12_GM000174 or ZS_bin_12_GM000920 | -
METAT: Methionine adenosyltransferase | ATP + H2O + L-Methionine => S-Adenosyl-L-methionine + Phosphate + Diphosphate | cytosol | 2.5.1.6 | ZS_bin_12_GM001974 | -
METOX1s: Methionine oxidation (spontaneous) | Hydrogen peroxide + L-Methionine => H2O + L-Methionine Sulfoxide | cytosol | - | none (spontaneous) | -
METSOXR1: L-methionine-S-oxide reductase | L-Methionine Sulfoxide + Reduced thioredoxin => H2O + L-Methionine + Oxidized thioredoxin | cytosol | 1.8.4.13, 1.8.4.14 | ZS_bin_12_GM001369 or ZS_bin_12_GM002312 | -
METOX2s: Methionine oxidation 2 (spontaneous) | Hydrogen peroxide + L-Methionine => H2O + L-methionine-R-sulfoxide | cytosol | - | none (spontaneous) | -
METSOXR2: L-methionine-R-sulfoxide reductase | L-methionine-R-sulfoxide + Reduced thioredoxin => H2O + L-Methionine + Oxidized thioredoxin | cytosol | 1.8.4.14 | ZS_bin_12_GM001369 or ZS_bin_12_GM002312 | -
METS: Methionine synthase | 5-Methyltetrahydrofolate + L-Homocysteine => H+ + L-Methionine + 5,6,7,8-Tetrahydrofolate | cytosol | 2.1.1.13 | ZS_bin_12_GM000024 or ZS_bin_12_GM000174 or ZS_bin_12_GM001004 | -

Genes: ZS_bin_12_GM000682, ZS_bin_12_GM000215, ZS_bin_12_GM000687, ZS_bin_12_GM001912, ZS_bin_12_GM000174, ZS_bin_12_GM000920, ZS_bin_12_GM000885, ZS_bin_12_GM000886, ZS_bin_12_GM001974, ZS_bin_12_GM000024, ZS_bin_12_GM001004, ZS_bin_12_GM001369, ZS_bin_12_GM002312